397 (emmaatlls/git_repository_emma): Metabolite Repair
Organism: an organism or community that the file does not name
6 reactions and 1 gene.
The model file names no subsystems; reactions are grouped by the subsystem or pathway that their identifiers have in BiGG, VMH, KEGG or MetaCyc, so a group may be only a fragment of its pathway.

reaction | equation | compartment | EC | gene rule | PMID
NADH hydratase | H2O + Nicotinamide adenine dinucleotide - reduced => (R)-NADHX | cytosol | - | none (spontaneous) | -
NADHX epimerase | Adenosine 5'-(3-{5-[(2S)-5-carbamoyl-2-hydroxy-3,4-dihydropyridin-1-yl]-5-deoxy-?-D-ribofuranosyl} dihydrogen diphosphate) <=> (R)-NADHX | cytosol | - | NHOLFE_00184 | -
NADHX dehydratase | ADP + Adenosine 5'-(3-{5-[(2S)-5-carbamoyl-2-hydroxy-3,4-dihydropyridin-1-yl]-5-deoxy-?-D-ribofuranosyl} dihydrogen diphosphate) => AMP + H+ + Nicotinamide adenine dinucleotide - reduced + Phosphate | cytosol | - | NHOLFE_00184 | -
NADPH hydratase | H2O + Nicotinamide adenine dinucleotide phosphate - reduced => (R)-NADPHX | cytosol | - | none (spontaneous) | -
NADPHX epimerase | (R)-NADPHX <=> (S)-NADPHX | cytosol | - | NHOLFE_00184 | -
NADPHX dehydratase | ADP + (S)-NADPHX => AMP + H+ + Nicotinamide adenine dinucleotide phosphate - reduced + Phosphate | cytosol | - | NHOLFE_00184 | -